De Novo Triacylglycerol Biosynthesis TG(20:0/18:0/i-22:0) (SMP0101891, PW102931)

Organism: Mus musculus
Category: Metabolic

Reactions and transport
1. NADH + Dihydroxyacetone phosphate + Hydrogen Ion => NAD + Glycerol 3-phosphate; catalyst: Glycerol-3-phosphate dehydrogenase [NAD(+)], cytoplasmic (Gpd1)
2. Eicosanoyl-CoA + Glycerol 3-phosphate => Coenzyme A + LPA(20:0/0:0); catalyst: Glycerol-3-phosphate acyltransferase 1, mitochondrial (Gpam)
3. Transport: LPA(20:0/0:0) [Mitochondrial Outer Membrane] => LPA(20:0/0:0) [Endoplasmic Reticulum Membrane]
4. LPA(20:0/0:0) + Stearoyl-CoA => Coenzyme A + PA(20:0/18:0); catalyst: 1-acyl-sn-glycerol-3-phosphate acyltransferase beta (Agpat2)
5. Water + PA(20:0/18:0) => DG(20:0/18:0/0:0) + Phosphate; catalyst: Phosphatidate phosphatase LPIN1 (Lpin1)
6. DG(20:0/18:0/0:0) + Isodocosanoyl-CoA => Coenzyme A + TG(20:0/18:0/i-22:0); catalyst: Diacylglycerol O-acyltransferase 1 (Dgat1)

Linked pathways
Glycolysis via Dihydroxyacetone phosphate

Proteins
Diacylglycerol O-acyltransferase 1 (Dgat1, Q9Z2A7); Glycerol-3-phosphate acyltransferase 1, mitochondrial (Gpam, Q61586); Phosphatidate phosphatase LPIN1 (Lpin1, Q91ZP3); 1-acyl-sn-glycerol-3-phosphate acyltransferase beta (Agpat2, Q8K3K7); Glycerol-3-phosphate dehydrogenase [NAD(+)], cytoplasmic (Gpd1, P13707)

Metabolites
Coenzyme A; DG(20:0/18:0/0:0); Dihydroxyacetone phosphate; Eicosanoyl-CoA; Glycerol 3-phosphate; Hydrogen Ion; Isodocosanoyl-CoA; LPA(20:0/0:0); NAD; NADH; PA(20:0/18:0); Phosphate; Stearoyl-CoA; TG(20:0/18:0/i-22:0); Water

Summary
A triglyceride (TG, triacylglycerol, TAG, or triacylglyceride) is an ester derived from glycerol and three fatty acids. Triglycerides are the main constituents of body fat in humans and other animals, as well as vegetable fat. They are also present in the blood to enable the bidirectional transference of adipose fat and blood glucose from the liver, and are a major component of human skin oils (Wikipedia). De novo biosynthesis of triglycerides is also known as the phosphatidic acid pathway, and it is mainly associated with the liver and adipose tissue. All membrane-localized enzymes are coloured dark green in the image. First, dihydroxyacetone phosphate (or glycerone phosphate) from glycolysis is used by the cytosolic enzyme glycerol-3-phosphate dehydrogenase [NAD(+)] to synthesize sn-glycerol 3-phosphate. Second, the mitochondrial outer membrane enzyme glycerol-3-phosphate acyltransferase esterifies an acyl-group to the sn-1 position of sn-glycerol 3-phosphate to form 1-acyl-sn-glycerol 3-phosphate (lysophosphatidic acid or LPA). The next three steps are localized to the endoplasmic reticulum membrane. The enzyme 1-acyl-sn-glycerol-3-phosphate acyltransferase converts LPA into phosphatidic acid (1,2-diacyl-sn-glycerol 3-phosphate) by esterifying an acyl-group to the sn-2 position of the glycerol backbone. Next, magnesium-dependent phosphatidate phosphatase catalyzes the conversion of phosphatidic acid into diacylglycerol. Last, the enzyme diacylglycerol O-acyltransferase synthesizes triacylglycerol from diacylglycerol and a fatty acyl-CoA.